Achromobacter xylosoxidans GCA_022488505.1 (cristalzucsd/Achromobacter_xylosoxidans): Oxidative Phosphorylation
Organism: Achromobacter xylosoxidans
31 reactions and 74 genes.
The model file names no subsystems; reactions are grouped by the subsystem or pathway that their identifiers have in BiGG, VMH, KEGG or MetaCyc, so a group may be only a fragment of its pathway.

1. Glycerol-3-phosphate dehydrogenase (ubiquinone-8)
   Glycerol 3-phosphate + Ubiquinone-8 => Dihydroxyacetone phosphate + Ubiquinol-8  (cytoplasm)
   Genes: G_MCH4586177__46__1 or G_MCH4589163__46__1

2. Thioredoxin reductase (NADPH), EC 1.8.1.9, 1.6.4.5
   H+ + Oxidized thioredoxin + NADPH => NADP+ + Reduced thioredoxin  (cytoplasm)
   Genes: G_MCH4586002__46__1 or G_MCH4589904__46__1 or G_MCH4586158__46__1 or G_MCH4587375__46__1

3. NADH dehydrogenase (ubiquinone-8 )
   H+ + Ubiquinone-8 + NADH => NAD+ + Ubiquinol-8  (cytoplasm)
   Genes: G_MCH4584416__46__1 or (G_MCH4584809__46__1 and G_MCH4584810__46__1 and G_MCH4584811__46__1 and G_MCH4584812__46__1 and G_MCH4584813__46__1 and G_MCH4584814__46__1 and G_MCH4584815__46__1 and G_MCH4584816__46__1 and G_MCH4584817__46__1 and G_MCH4584818__46__1 and G_MCH4584819__46__1 and G_MCH4584820__46__1 and G_MCH4584821__46__1)

4. NAD(P) transhydrogenase (periplasm), EC 1.6.1.1
   2 H+ [periplasm] + NADP+ [cytoplasm] + NADH [cytoplasm] => 2 H+ [cytoplasm] + NAD+ [cytoplasm] + NADPH [cytoplasm]
   Genes: G_MCH4586744__46__1 and G_MCH4586742__46__1

5. ATP synthase (four protons for one ATP) (periplasm), EC 3.6.3.14
   4 H+ [periplasm] + ADP [cytoplasm] + Phosphate [cytoplasm] <=> 3 H+ [cytoplasm] + ATP [cytoplasm] + H2O [cytoplasm]
   Genes: G_MCH4590248__46__1 and G_MCH4590248__46__1 and G_MCH4590248__46__1 and G_MCH4590251__46__1 and G_MCH4590252__46__1 and G_MCH4590252__46__1 and (G_MCH4590389__46__1 or G_MCH4586434__46__1) and G_MCH4586435__46__1

6. Cytochrome oxidase bd (ubiquinol-8: 2 protons) (periplasm)
   2 H+ [cytoplasm] + 0.5 O2 [cytoplasm] + Ubiquinol-8 [cytoplasm] => 2 H+ [periplasm] + H2O [cytoplasm] + Ubiquinone-8 [cytoplasm]
   Genes: (G_MCH4589610__46__1 or G_MCH4586134__46__1 or G_MCH4587140__46__1) and (G_MCH4589611__46__1 or G_MCH4586133__46__1 or G_MCH4587141__46__1) and G_MCH4587142__46__1

7. L-Lactate dehydrogenase (ubiquinone), EC 1.1.2.3
   Ubiquinone-8 + L-Lactate => Ubiquinol-8 + Pyruvate  (cytoplasm)
   Genes: G_MCH4584710__46__1 or G_MCH4588868__46__1 or G_MCH4588218__46__1 or G_MCH4589115__46__1 or G_MCH4588977__46__1 or G_MCH4589953__46__1

8. Pyruvate oxidase
   H2O + Ubiquinone-8 + Pyruvate => Acetate + Ubiquinol-8 + CO2  (cytoplasm)
   Genes: G_MCH4585255__46__1

9. NADPH Quinone Reductase (Ubiquinone-8)
   H+ + Ubiquinone-8 + NADPH => Ubiquinol-8 + NADP+  (cytoplasm)
   Genes: G_MCH4584819__46__1 or G_MCH4584821__46__1 or G_MCH4584820__46__1

10. Polyphosphate kinase
   ATP + Diphosphate => Inorganic triphosphate + ADP  (cytoplasm)
   Genes: G_MCH4585323__46__1

11. Polyphosphate kinase
   Phosphate + ATP => ADP + Diphosphate  (cytoplasm)
   Genes: G_MCH4585323__46__1

12. Quinol monooxygenase (Ubiquinol-8)
   2 O2 + Ubiquinol-8 => 2 H+ + 2 Superoxide anion + Ubiquinone-8  (cytoplasm)

13. Hydrogenase (ubiquinone-8: 2 protons) (periplasm)
   2 H+ [cytoplasm] + Ubiquinone-8 [cytoplasm] + Hydrogen [cytoplasm] => 2 H+ [periplasm] + Ubiquinol-8 [cytoplasm]
   Genes: G_MCH4584809__46__1 or G_MCH4584809__46__1

14. NADH dehydrogenase (ubiquinone-8 & 3 protons) (periplasm), EC 1.6.5.3
   4 H+ [cytoplasm] + Ubiquinone-8 [cytoplasm] + NADH [cytoplasm] => 3 H+ [periplasm] + NAD+ [cytoplasm] + Ubiquinol-8 [cytoplasm]
   Genes: G_MCH4589939__46__1

15. NAD transhydrogenase, EC 1.6.1.3, 1.6.1.2, 1.6.1.1
   NAD+ + NADPH => NADP+ + NADH  (cytoplasm)
   Genes: G_MCH4586744__46__1 and G_MCH4586743__46__1 and G_MCH4586742__46__1

16. Glucose dehydrogenase (ubiquinone-8 as acceptor) (periplasm)
   H2O [periplasm] + D-Glucose [periplasm] + Ubiquinone-8 [cytoplasm] => H+ [periplasm] + D-Gluconate [periplasm] + Ubiquinol-8 [cytoplasm]
   Genes: G_MCH4588232__46__1

17. D-lactate dehydrogenase
   Ubiquinone-8 + D-Lactate => Ubiquinol-8 + Pyruvate  (cytoplasm)
   Genes: G_MCH4587898__46__1

18. Cytochrome oxidase bo3 (ubiquinol-8: 4 protons) (periplasm)
   4 H+ [cytoplasm] + 0.5 O2 [cytoplasm] + Ubiquinol-8 [cytoplasm] => 4 H+ [periplasm] + H2O [cytoplasm] + Ubiquinone-8 [cytoplasm]
   Genes: (G_MCH4586931__46__1 or G_MCH4585752__46__1) and (G_MCH4586930__46__1 or G_MCH4586930__46__1 or G_MCH4585753__46__1) and (G_MCH4586932__46__1 or G_MCH4585751__46__1) and (G_MCH4585750__46__1 or G_MCH4586933__46__1)

19. Nitrite Reductase (NADH), EC 1.7.1.4, 1.7.1.15
   5 H+ + 3 NADH + Nitrite => 3 NAD+ + Ammonium + 2 H2O  (cytoplasm)
   Genes: G_MCH4585729__46__1 and G_MCH4585728__46__1

20. Succinate dehydrogenase (irreversible)
   Ubiquinone-8 + Succinate => Ubiquinol-8 + Fumarate  (cytoplasm)
   Genes: G_MCH4585963__46__1 and G_MCH4585962__46__1 and G_MCH4585965__46__1 and G_MCH4585964__46__1 and G_MCH4585961__46__1 and G_MCH4589384__46__1

21. Carnitine-CoA Ligase
   ATP + L-Carnitine + CoA => ADP + Phosphate + L-Carnitinyl-CoA  (cytoplasm)
   Genes: G_MCH4586075__46__1

22. Carnityl-CoA dehydratse, EC 4.2.1.149
   L-Carnitinyl-CoA <=> H2O + Crotonobetainyl-CoA  (cytoplasm)
   Genes: G_MCH4589603__46__1

23. Carnitine-CoA racemase, EC 5.1.1
   L-Carnitinyl-CoA <=> D-carnitinyl-CoA  (cytoplasm)
   Genes: G_MCH4589603__46__1

24. D-Carnitine-CoA Ligase
   ATP + D-Carnitine + CoA => ADP + Phosphate + D-carnitinyl-CoA  (cytoplasm)
   Genes: G_MCH4586075__46__1

25. Crotonobetaine-CoA Ligase
   Crotonobetaine + ATP + CoA => ADP + Phosphate + Crotonobetainyl-CoA  (cytoplasm)
   Genes: G_MCH4586075__46__1

26. Formate dehydrogenase (quinone-8) (periplasm)
   2 H+ [cytoplasm] + Formate [periplasm] + Ubiquinone-8 [cytoplasm] => H+ [periplasm] + Ubiquinol-8 [cytoplasm] + CO2 [periplasm]
   Genes: G_MCH4585972__46__1 and (G_MCH4585973__46__1 or G_MCH4585973__46__1) and G_MCH4585974__46__1

27. Hydrogenase (Demethylmenaquinone-8: 2 protons) (periplasm), EC 1.18.99.1
   2 H+ [cytoplasm] + 2-Demethylmenaquinone 8 [cytoplasm] + Hydrogen [cytoplasm] => 2 H+ [periplasm] + 2-Demethylmenaquinol 8 [cytoplasm]
   Genes: G_MCH4588667__46__1

28. Dimethyl sulfoxide reductase (Demethylmenaquinol 8)
   2-Demethylmenaquinol 8 + Dimethyl sulfoxide => 2-Demethylmenaquinone 8 + H2O + Dimethyl sulfide  (cytoplasm)
   Genes: G_MCH4588667__46__1 and G_MCH4588668__46__1 and G_MCH4588669__46__1

29. Glycerol-3-phosphate dehydrogenase (demethylmenaquinone-8), EC 1.1.99.5
   Glycerol 3-phosphate + 2-Demethylmenaquinone 8 => Dihydroxyacetone phosphate + 2-Demethylmenaquinol 8  (cytoplasm)
   Genes: G_MCH4589836__46__1

30. Dimethyl sulfoxide reductase (Demethylmenaquinol 8) (periplasm)
   Dimethyl sulfoxide [periplasm] + 2-Demethylmenaquinol 8 [cytoplasm] => H2O [periplasm] + Dimethyl sulfide [periplasm] + 2-Demethylmenaquinone 8 [cytoplasm]
   Genes: G_MCH4590006__46__1 and G_MCH4590007__46__1

31. Trimethylamine N-oxide reductase (demethylmenaquinol 8) (periplasm)
   H+ [periplasm] + Trimethylamine N-oxide [periplasm] + 2-Demethylmenaquinol 8 [cytoplasm] => H2O [periplasm] + Trimethylamine [periplasm] + 2-Demethylmenaquinone 8 [cytoplasm]
   Genes: G_MCH4590007__46__1 and G_MCH4590006__46__1

Genes: G_MCH4586177__46__1, G_MCH4589163__46__1, G_MCH4589603__46__1, G_MCH4586002__46__1, G_MCH4589904__46__1, G_MCH4586158__46__1, G_MCH4587375__46__1, G_MCH4584416__46__1, G_MCH4584809__46__1, G_MCH4584810__46__1, G_MCH4584811__46__1, G_MCH4584812__46__1, G_MCH4584813__46__1, G_MCH4584814__46__1, G_MCH4584815__46__1, G_MCH4584816__46__1, G_MCH4584817__46__1, G_MCH4584818__46__1, G_MCH4584819__46__1, G_MCH4584820__46__1, G_MCH4584821__46__1, G_MCH4586744__46__1, G_MCH4586742__46__1, G_MCH4590248__46__1, G_MCH4590251__46__1, G_MCH4590252__46__1, G_MCH4590389__46__1, G_MCH4586434__46__1, G_MCH4586435__46__1, G_MCH4589610__46__1, G_MCH4586134__46__1, G_MCH4587140__46__1, G_MCH4589611__46__1, G_MCH4586133__46__1, G_MCH4587141__46__1, G_MCH4587142__46__1, G_MCH4584710__46__1, G_MCH4588868__46__1, G_MCH4588218__46__1, G_MCH4589115__46__1, G_MCH4588977__46__1, G_MCH4589953__46__1, G_MCH4585323__46__1, G_MCH4588667__46__1, G_MCH4589939__46__1, G_MCH4586743__46__1, G_MCH4589836__46__1, G_MCH4588232__46__1, G_MCH4587898__46__1, G_MCH4586931__46__1, G_MCH4585752__46__1, G_MCH4586930__46__1, G_MCH4585753__46__1, G_MCH4586932__46__1, G_MCH4585751__46__1, G_MCH4585750__46__1, G_MCH4586933__46__1, G_MCH4588668__46__1, G_MCH4588669__46__1, G_MCH4590006__46__1, G_MCH4590007__46__1, G_MCH4585729__46__1, G_MCH4585728__46__1, G_MCH4585963__46__1, G_MCH4585962__46__1, G_MCH4585965__46__1, G_MCH4585964__46__1, G_MCH4585961__46__1, G_MCH4589384__46__1, G_MCH4585255__46__1, G_MCH4586075__46__1, G_MCH4585972__46__1, G_MCH4585973__46__1, G_MCH4585974__46__1